One subsystem of AGORA2 Escherichia coli O104 H4 str 11 03439, a genome-scale metabolic model of Escherichia coli O104 H4 str 11 03439, version 2.01: 39 reactions and 36 genes.

reaction | equation | compartment | EC | gene rule | PMID
R07384 | CMP + 2 proton + Plasmenylethanolamine <-> 1-Alkenyl-2-acylglycerol + CDP-ethanolamine(1-) | cytosol | - | WP_000964131.1 or BAE62_RS10405 | -
Ethanolamine ammonia-lyase | Ethanolamine -> Acetaldehyde + Ammonium | cytosol | 4.3.1.7 | BAE62_RS24695 or (WP_000372364.1 or BAE62_RS24690) or (BAE62_RS06980 or WP_000423729.1) | -
Ethanolamine phosphorylase | Ethanolamine + hydrogenphosphate -> (2-Aminoethyl)phosphonate + Hydrogen peroxide | cytosol | 4.99.1.- | BAE62_RS02655 | -
glucosamine-1-phosphate N-acetyltransferase | Acetyl-CoA + D-Glucosamine 1-phosphate -> N-Acetyl-D-glucosamine 1-phosphate + Coenzyme A + proton | cytosol | 2.3.1.157 | 1240775.3.1039_5_4.peg | -
glutamine synthetase (uaaAgld) | ATP + Ammonium + Undecaprenyl-diphospho-N-acetylmuramoyl-(N-acetylglucosamine)-L-alanyl-D-glutamyl-L-lysyl-D-alanyl-D-alanine -> ADP + proton + hydrogenphosphate + Undecaprenyl-diphospho-N-acetylmuramoyl-(N-acetylglucosamine)-L-alanyl-D-glutaminyl-L-lysyl-D-alanyl-D-alanine | cytosol | 6.3.1.2 | BAE62_RS05820 | -
3-hydroxybutyryl-CoA dehydrogenase | 3-hydroxyadipyl-CoA + Nicotinamide adenine dinucleotide -> 2 proton + Nicotinamide adenine dinucleotide - reduced + 3-Oxoadipyl-CoA | cytosol | 1.1.1.157 | - | -
Hexadecanoyl(palmitoyl)-glycerol-3-phosphate O-acyltransferase | Glycerol 3-phosphate + fa6coa,Iso-C16:0 CoA Isohexadecanoyl-CoA <-> 1-hexadecanoyl-sn-glycerol 3-phosphate + Coenzyme A | cytosol | - | (BAE62_RS07730 or WP_001272796.1) or (BAE62_RS06770 and BAE62_RS01145) | -
phosphoglucosamine mutase | D-Glucosamine 1-phosphate <-> D-Glucosamine 6-phosphate | cytosol | 5.4.2.10 | 1240775.3.365_3.peg | -
Stearoyl-glycerol-3-phosphate O-acyltransferase | Glycerol 3-phosphate + Stearoyl-CoA (n-C18:0CoA) -> 1-octadecanoyl-sn-glycerol 3-phosphate + Coenzyme A | cytosol | - | (BAE62_RS07730 or WP_001272796.1) or (BAE62_RS06770 and BAE62_RS01145) | -
Tetradecanoyl-CoA(myristoyl)-glycerol-3-phosphate O-acyltransferase | Glycerol 3-phosphate + Tetradecanoyl-CoA (n-C14:0CoA) <-> 1-tetradecanoyl-sn-glycerol 3-phosphate + Coenzyme A | cytosol | - | (WP_001272796.1 or BAE62_RS07730) or (BAE62_RS06770 and BAE62_RS01145) | -
dTDP-4-amino-4,6-dideoxy-D-glucose transaminase | dTDP-4-dehydro-6-deoxy-alpha-D-glucose(2-) + L-glutamate -> 2-Oxoglutarate + dTDP-4-amino-4,6-dideoxy-D-galactose | cytosol | 2.6.1.59 | BAE62_RS05390 | -
dTDP-4-amino-4,6-dideoxy-D-glucose acetyltransferase | Acetyl-CoA + dTDP-4-amino-4,6-dideoxy-D-galactose -> Coenzyme A + dTDP-4-acetamido-4,6-dideoxy-D-galactose + proton | cytosol | 2.3.1.210 | BAE62_RS05385 | -
DTDP-4-Dehydrorhamnose 3, 5-Epimerase | dTDP-4-dehydro-6-deoxy-alpha-D-glucose(2-) -> dTDP-4-dehydro-6-deoxy-L-mannose(2-) | cytosol | 5.1.3.13 | - | -
myristoyl-lipoteichoic acid synthesis (n=24), linked, N-acetylglucosamine substituted | Myristoyllipoteichoic acid (n=24), linked, unsubstituted + 24 UDP-N-acetyl-alpha-D-glucosamine(2-) <-> 24 proton + Myristoyllipoteichoic acid (n=24), linked, N-acetyl-D-glucosamine + 24 UDP | cytosol | 2.7.8.- | BAE62_RS05355 | -
palmitoyl-lipoteichoic acid synthesis (n=24), linked, N-acetylglucosamine substituted | Palmitoyllipoteichoic acid (n=24), linked, unsubstituted + 24 UDP-N-acetyl-alpha-D-glucosamine(2-) <-> 24 proton + Palmitoyllipoteichoic acid (n=24), linked, N-acetyl-D-glucosamine + 24 UDP | cytosol | 2.7.8.- | BAE62_RS05355 | -
stearoyl-lipoteichoic acid synthesis (n=24), linked, N-acetylglucosamine substituted | Stearoyllipoteichoic acid (n=24), linked, unsubstituted + 24 UDP-N-acetyl-alpha-D-glucosamine(2-) <-> 24 proton + Stearoyllipoteichoic acid (n=24), linked, N-acetyl-D-glucosamine + 24 UDP | cytosol | 2.7.8.- | BAE62_RS05355 | -
anteisopentadecanoyl-lipoteichoic acid synthesis (n=24), linked, N-acetylglucosamine substituted | Anteisopentadecanoyllipoteichoic acid (n=24), linked, unsubstituted + 24 UDP-N-acetyl-alpha-D-glucosamine(2-) <-> Anteisopentadecanoyllipoteichoic acid (n=24), linked, N-acetyl-D-glucosamine + 24 proton + 24 UDP | cytosol | 2.7.8.- | BAE62_RS05355 | -
anteisoheptadecanoyl-lipoteichoic acid synthesis (n=24), linked, N-acetylglucosamine substituted | Anteisoheptadecanoyllipoteichoic acid (n=24), linked, unsubstituted + 24 UDP-N-acetyl-alpha-D-glucosamine(2-) <-> Anteisoheptadecanoyllipoteichoic acid (n=24), linked, N-acetyl-D-glucosamine + 24 proton + 24 UDP | cytosol | 2.7.8.- | BAE62_RS05355 | -
isotetradecanoyl-lipoteichoic acid synthesis (n=24), linked, N-acetylglucosamine substituted | Isotetradecanoyllipoteichoic acid (n=24), linked, unsubstituted + 24 UDP-N-acetyl-alpha-D-glucosamine(2-) <-> 24 proton + Isotetradecanoyllipoteichoic acid (n=24), linked, N-acetyl-D-glucosamine + 24 UDP | cytosol | 2.7.8.- | BAE62_RS05355 | -
isopentadecanoyl-lipoteichoic acid synthesis (n=24), linked, N-acetylglucosamine substituted | Isopentadecanoyllipoteichoic acid (n=24), linked, unsubstituted + 24 UDP-N-acetyl-alpha-D-glucosamine(2-) <-> 24 proton + Isopentadecanoyllipoteichoic acid (n=24), linked, N-acetyl-D-glucosamine + 24 UDP | cytosol | 2.7.8.- | BAE62_RS05355 | -
isohexadecanoyl-lipoteichoic acid synthesis (n=24), linked, N-acetylglucosamine substituted | Isohexadecanoyllipoteichoic acid (n=24), linked, unsubstituted + 24 UDP-N-acetyl-alpha-D-glucosamine(2-) <-> 24 proton + Isohexadecanoyllipoteichoic acid (n=24), linked, N-acetyl-D-glucosamine + 24 UDP | cytosol | 2.7.8.- | BAE62_RS05355 | -
isoheptadecanoyl-lipoteichoic acid synthesis (n=24), linked, N-acetylglucosamine substituted | Isoheptadecanoyllipoteichoic acid (n=24), linked, unsubstituted + 24 UDP-N-acetyl-alpha-D-glucosamine(2-) <-> 24 proton + Isoheptadecanoyllipoteichoic acid (n=24), linked, N-acetyl-D-glucosamine + 24 UDP | cytosol | 2.7.8.- | BAE62_RS05355 | -
UDP-N-acetylenolpyruvoylglucosamine reductase | proton + Nicotinamide adenine dinucleotide phosphate - reduced + UDP-N-acetyl-3-O-(1-carboxyvinyl)-D-glucosamine -> Nicotinamide adenine dinucleotide phosphate + UDP-N-acetylmuramate | cytosol | 1.1.1.158 | BAE62_RS07345 or WP_001016695.1 | -
UDP-N-acetylmuramoyl-L-alanine synthetase | L-alanine + ATP + UDP-N-acetylmuramate -> ADP + proton + hydrogenphosphate + UDP-N-acetylmuramoyl-L-alanine | cytosol | 6.3.2.8 | BAE62_RS10425 or (WP_000044868.1 or WP_000919231.1) | -
UDP-N-acetylmuramoyl-L-alanyl-D-glutamate synthetase | ATP + D-Glutamate + UDP-N-acetylmuramoyl-L-alanine -> ADP + proton + hydrogenphosphate + UDP-N-acetylmuramoyl-L-alanyl-D-glutamate | cytosol | 6.3.2.9 | BAE62_RS10410 | -
UDP-N-acetylmuramoyl-L-alanyl-D-glutamate:L-lysine ligase | ATP + L-lysine + UDP-N-acetylmuramoyl-L-alanyl-D-glutamate <-> ADP + proton + hydrogenphosphate + UDP-N-acetylmuramoyl-L-alanyl-alpha-D-glutamyl-L-lysine | cytosol | - | BAE62_RS27085 or WP_000192748.1 | -
UDP-N-acetylmuramoyl-L-alanyl-D-glutamyl-meso-2,6-diaminopimelate synthetase | meso-2,6-Diaminoheptanedioate + ATP + UDP-N-acetylmuramoyl-L-alanyl-D-glutamate -> ADP + proton + hydrogenphosphate + UDP-N-acetylmuramoyl-L-alanyl-D-gamma-glutamyl-meso-2,6-diaminopimelate | cytosol | 6.3.2.13 | BAE62_RS10395 | -
UDP-N-acetylmuramoyl-L-alanyl-D-glutamyl-meso-2,6-diaminopimeloyl-D-alanyl-D-alanine synthetase | D-Alanyl-D-alanine + ATP + UDP-N-acetylmuramoyl-L-alanyl-D-gamma-glutamyl-meso-2,6-diaminopimelate -> ADP + proton + hydrogenphosphate + UDP-N-acetylmuramoyl-L-alanyl-D-glutamyl-meso-2,6-diaminopimeloyl-D-alanyl-D-alanine | cytosol | 6.3.2.15 | - | -
phospho-N-acetylmuramoyl-pentapeptide-transferase (meso-2,6-diaminopimelate) | Undecaprenyl phosphate + UDP-N-acetylmuramoyl-L-alanyl-D-glutamyl-meso-2,6-diaminopimeloyl-D-alanyl-D-alanine -> Undecaprenyl-diphospho-N-acetylmuramoyl-L-alanyl-D-glutamyl-meso-2,6-diaminopimeloyl-D-alanyl-D-alanine + UMP | cytosol | 2.7.8.13 | WP_000964131.1 or BAE62_RS10405 | -
UDP-N-acetylglucosamine-N-acetylmuramyl-(pentapeptide)pyrophosphoryl-undecaprenol N-acetylglucosamine transferase | UDP-N-acetyl-alpha-D-glucosamine(2-) + Undecaprenyl-diphospho-N-acetylmuramoyl-L-alanyl-D-glutamyl-meso-2,6-diaminopimeloyl-D-alanyl-D-alanine -> proton + Undecaprenyl-diphospho-N-acetylmuramoyl-(N-acetylglucosamine)-L-ala-D-glu-meso-2,6-diaminopimeloyl-D-ala-D-ala + UDP | cytosol | 2.4.1.227 | WP_000016559.1 or BAE62_RS10420 | -
glutamine synthetase (uaagmda) | ATP + Ammonium + Undecaprenyl-diphospho-N-acetylmuramoyl-(N-acetylglucosamine)-L-ala-D-glu-meso-2,6-diaminopimeloyl-D-ala-D-ala -> ADP + proton + hydrogenphosphate + Undecaprenyl-diphospho-N-acetylmuramoyl-(N-acetylglucosamine)-L-alanyl-D-glutaminyl-meso-2,6-diaminopimeloyl-D-alanyl-D-alanine | cytosol | 6.3.1.2 | BAE62_RS05820 | -
Peptidoglycan subunit synthesis | Peptidoglycan polymer (n-1 subunits) + proton + Undecaprenyl-diphospho-N-acetylmuramoyl-(N-acetylglucosamine)-L-ala-D-glu-meso-2,6-diaminopimeloyl-D-ala-D-ala -> Peptidoglycan polymer (n subunits) + Carbon dioxide + Undecaprenyl diphosphate | cytosol | - | BAE62_RS10720 or BAE62_RS02790 | -
undecaprenyl-diphosphatase | Water + Undecaprenyl diphosphate -> proton + hydrogenphosphate + Undecaprenyl phosphate | cytosol | 3.6.1.27 | WP_000892317.1 or BAE62_RS01135 or WP_001305111.1 | -
UDP-N-acetylglucosamine:undecaprenylphosphate N-acetylglucosamine -1-phosphate transferase | UDP-N-acetyl-alpha-D-glucosamine(2-) + Undecaprenyl phosphate -> UMP + Undecaprenyl diphospho N-acetyl-glucosamine | cytosol | 2.7.8.33 | BAE62_RS05355 | -
phospho-N-acetylmuramoyl-pentapeptide-transferase (gamma-glutamate) | UDP-N-acetylmuramoyl-L-alanyl-gamma-D-glutamyl-L-lysyl-D-alanyl-D-alanine + Undecaprenyl phosphate -> Undecaprenyl-diphospho-N-acetylmuramoyl-L-alanyl-gamma-D-glutamyl-L-lysyl-D-alanyl-D-alanine + UMP | cytosol | 2.7.8.13 | WP_000964131.1 or BAE62_RS10405 | -
UDP-N-acetylglucosamine-N-acetylmuramyl-(pentapeptide)pyrophosphoryl-undecaprenol N-acetylglucosamine transferase | Undecaprenyl-diphospho-N-acetylmuramoyl-L-alanyl-gamma-D-glutamyl-L-lysyl-D-alanyl-D-alanine + UDP-N-acetyl-alpha-D-glucosamine(2-) -> proton + Undecaprenyl-diphospho-N-acetylmuramoyl-(N-acetylglucosamine)-L-alanyl-gamma-D-glutamyl-L-lysyl-D-alanyl-D-alanine + UDP | cytosol | 2.4.1.227 | WP_000016559.1 or BAE62_RS10420 | -
glutamine synthetase (uaaGgla) | ATP + Ammonium + Undecaprenyl-diphospho-N-acetylmuramoyl-(N-acetylglucosamine)-L-alanyl-gamma-D-glutamyl-L-lysyl-D-alanyl-D-alanine -> ADP + proton + hydrogenphosphate + Undecaprenyl-diphospho-N-acetylmuramoyl-(N-acetylglucosamine)-L-alanyl-D-isoglutaminyl-L-lysyl-D-alanyl-D-alanine | cytosol | 6.3.1.2 | BAE62_RS05820 | -
Undecaprenyl diphosphate synthase | Farnesyl diphosphate + 8 Isopentenyl diphosphate -> 8 Diphosphate + Undecaprenyl diphosphate | cytosol | 2.5.1.31 | BAE62_RS10835 | -
URFGTT | 2-Octaprenyl-6-methoxy-1,4-benzoquinone + S-Adenosyl-L-methionine -> 2-Octaprenyl-3-methyl-6-methoxy-1,4-benzoquinone + S-Adenosyl-L-homocysteine + proton | cytosol | 2.1.1.- | 1240775.3.1137_13.peg | -

Subsystem: Cell wall biosynthesis